Cardiolipin Biosynthesis CL(18:0/22:6(4Z,7Z,10Z,13Z,16Z,19Z)/18:0/22:5(4Z,7Z,10Z,13Z,16Z)) (SMP0213674)

Organism: Homo sapiens
Category: Metabolite Pathway / Metabolic

Description
Cardiolipin (CL) is an important component of the inner mitochondrial membrane where it constitutes about 20% of the total lipid composition. It is essential for the optimal function of numerous enzymes that are involved in mitochondrial energy metabolism (Wikipedia). Cardiolipin biosynthesis occurs mainly in the mitochondria, but there also exists an alternative synthesis route for CDP-diacylglycerol that takes place in the endoplasmic reticulum. This second route may supplement this pathway. All membrane-localized enzymes are coloured dark green in the image. First, dihydroxyacetone phosphate (or glycerone phosphate) from glycolysis is used by the cytosolic enzyme glycerol-3-phosphate dehydrogenase [NAD(+)] to synthesize sn-glycerol 3-phosphate. Second, the mitochondrial outer membrane enzyme glycerol-3-phosphate acyltransferase esterifies an acyl-group to the sn-1 position of sn-glycerol 3-phosphate to form 1-acyl-sn-glycerol 3-phosphate (lysophosphatidic acid or LPA). Third, the enzyme 1-acyl-sn-glycerol-3-phosphate acyltransferase converts LPA into phosphatidic acid (PA or 1,2-diacyl-sn-glycerol 3-phosphate) by esterifying an acyl-group to the sn-2 position of the glycerol backbone. PA is then transferred to the inner mitochondrial membrane to continue cardiolipin synthesis. Fourth, magnesium-dependent phosphatidate cytidylyltransferase catalyzes the conversion of PA into CDP-diacylglycerol. Fifth, CDP-diacylglycerol--glycerol-3-phosphate 3-phosphatidyltransferase synthesizes phosphatidylglycerophosphate (PGP). Sixth, phosphatidylglycerophosphatase and protein-tyrosine phosphatase dephosphorylates PGP to form phosphatidylglycerol (PG). Last, cardiolipin synthase catalyzes the synthesis of cardiolipin by transferring a phosphatidyl group from a second CDP-diacylglycerol to PG. It requires a divalent metal cation cofactor.

Reactions among these elements
1. Dihydroxyacetone phosphate + NADH => Glycerol 3-phosphate + NAD; catalysed by Glycerol-3-phosphate dehydrogenase [NAD(+)], cytoplasmic (GPD1)
2. LysoPA(18:0/0:0) + Docosahexaenoyl-CoA => PA(18:0/22:6(4Z,7Z,10Z,13Z,16Z,19Z)) + Coenzyme A; catalysed by 1-Acyl-sn-glycerol-3-phosphate acyltransferase epsilon (AGPAT5)
3. Cytidine triphosphate + PA(18:0/22:6(4Z,7Z,10Z,13Z,16Z,19Z)) => Pyrophosphate + CDP-DG(18:0/22:6(4Z,7Z,10Z,13Z,16Z,19Z)); catalysed by Phosphatidate cytidylyltransferase 2 (CDS2)
4. CDP-DG(18:0/22:6(4Z,7Z,10Z,13Z,16Z,19Z)) + Glycerol 3-phosphate => PGP(18:0/22:6(4Z,7Z,10Z,13Z,16Z,19Z)) + Cytidine monophosphate; catalysed by CDP-diacylglycerol--glycerol-3-phosphate 3-phosphatidyltransferase, mitochondrial (PGS1)

Proteins
Glycerol-3-phosphate dehydrogenase [NAD(+)], cytoplasmic (GPD1, P21695); 1-Acyl-sn-glycerol-3-phosphate acyltransferase epsilon (AGPAT5, Q9NUQ2); Phosphatidate cytidylyltransferase 2 (CDS2, O95674); CDP-diacylglycerol--glycerol-3-phosphate 3-phosphatidyltransferase, mitochondrial (PGS1, Q32NB8); Phosphatidylglycerophosphatase and protein-tyrosine phosphatase 1 (PTPMT1, Q8WUK0); Cardiolipin synthase (CRLS1, Q9UJA2); Glycerol-3-phosphate acyltransferase

Genes in the diagram
GPAM

Metabolites
CDP-DG(18:0/22:5(4Z,7Z,10Z,13Z,16Z)); CDP-DG(18:0/22:6(4Z,7Z,10Z,13Z,16Z,19Z)); Coenzyme A; Cytidine monophosphate; Cytidine triphosphate; Dihydroxyacetone phosphate; Docosahexaenoyl-CoA; Glycerol 3-phosphate; Heptadecanoyl-CoA; Hydrogen Ion; LysoPA(18:0/0:0); NAD; NADH; PA(18:0/22:6(4Z,7Z,10Z,13Z,16Z,19Z)); PG(16:0/16:0); PGP(18:0/22:6(4Z,7Z,10Z,13Z,16Z,19Z)); Phosphate; Pyrophosphate; Water

References
PMID 16678169, PMID 21173190, PMID 22409430, PMID 16460752, PMID 24549054, PMID 7772607, PMID 14702039, PMID 17974005